Path2Models BMID000000140330: genome-scale metabolic model of Nostoc sp. (strain PCC 7120 / UTEX 2576)
Generated automatically from KEGG and MetaCyc with the SuBliMinaL Toolbox for the Path2Models project (PMID 24180668). The file also holds 1036 placeholder transport steps without genes, one for each metabolite, which are not listed.

The model has 975 reactions, 2014 metabolites and 673 genes. Metabolites by compartment: intracellular 991, extracellular 990, biomass 33.
The model assigns no subsystems; reactions are grouped by the KEGG pathway of their KEGG reaction, so a group may be only a fragment of its pathway. Arrows are two-way because the pipeline did not curate directions.

Subsystems (reactions, genes):
- Purine metabolism: 75, 69
- Porphyrin and chlorophyll metabolism: 61, 53
- Fatty acid biosynthesis: 44, 14
- Pyrimidine metabolism: 42, 45
- Arginine and proline metabolism: 41, 34
- Glycolysis / Gluconeogenesis: 37, 45
- Carotenoid biosynthesis: 34, 12
- Pyruvate metabolism: 32, 41
- Amino sugar and nucleotide sugar metabolism: 31, 33
- Alanine, aspartate and glutamate metabolism: 30, 24
- Phenylalanine, tyrosine and tryptophan biosynthesis: 29, 31
- Glycine, serine and threonine metabolism: 28, 30
- Ubiquinone and other terpenoid-quinone biosynthesis: 26, 22
- Pentose phosphate pathway: 25, 23
- Citrate cycle (TCA cycle): 25, 20
- Valine, leucine and isoleucine biosynthesis: 24, 14
- Aminoacyl-tRNA biosynthesis: 23, 27
- Methane metabolism: 22, 41
- Cysteine and methionine metabolism: 22, 25
- Carbon fixation in photosynthetic organisms: 21, 25
- Starch and sucrose metabolism: 21, 28
- Carbon fixation pathways in prokaryotes: 20, 35
- Glyoxylate and dicarboxylate metabolism: 20, 28
- Folate biosynthesis: 20, 19
- Pantothenate and CoA biosynthesis: 19, 16
- Reactions with no subsystem: 18, 28
- Nitrogen metabolism: 18, 17
- Terpenoid backbone biosynthesis: 18, 13
- One carbon pool by folate: 16, 11
- Fructose and mannose metabolism: 15, 20
- Glycerolipid metabolism: 15, 12
- Nicotinate and nicotinamide metabolism: 15, 16
- Biotin metabolism: 15, 12
- Lysine biosynthesis: 14, 15
- Peptidoglycan biosynthesis: 14, 10
- Glycerophospholipid metabolism: 13, 10
- Valine, leucine and isoleucine degradation: 12, 10
- Propanoate metabolism: 12, 13
- Glutathione metabolism: 12, 17
- Histidine metabolism: 12, 15
- Sulfur metabolism: 11, 10
- Riboflavin metabolism: 11, 7
- Tyrosine metabolism: 10, 9
- Galactose metabolism: 9, 11
- Chlorocyclohexane and chlorobenzene degradation: 9, 6
- Thiamine metabolism: 9, 10
- Vitamin B6 metabolism: 9, 6
- Biosynthesis of unsaturated fatty acids: 8, 8
- Butanoate metabolism: 8, 14
- Phenylalanine metabolism: 8, 8
- D-Glutamine and D-glutamate metabolism: 7, 8
- beta-Alanine metabolism: 7, 6
- Chloroalkane and chloroalkene degradation: 7, 10
- Selenocompound metabolism: 7, 7
- Aminobenzoate degradation: 7, 9
- Inositol phosphate metabolism: 6, 5
- Tropane, piperidine and pyridine alkaloid biosynthesis: 6, 6
- Streptomycin biosynthesis: 6, 12
- Lipoic acid metabolism: 6, 4
- Cyanoamino acid metabolism: 5, 5
- C5-Branched dibasic acid metabolism: 5, 8
- Polycyclic aromatic hydrocarbon degradation: 5, 5
- Pentose and glucuronate interconversions: 4, 5
- Taurine and hypotaurine metabolism: 4, 6
- Bisphenol degradation: 4, 3
- Tryptophan metabolism: 4, 4
- Phosphonate and phosphinate metabolism: 4, 8
- Polyketide sugar unit biosynthesis: 4, 7
- Lipopolysaccharide biosynthesis: 4, 5
- Nitrotoluene degradation: 4, 3
- Sesquiterpenoid and triterpenoid biosynthesis: 4, 2
- Ascorbate and aldarate metabolism: 3, 3
- Fatty acid degradation: 3, 5
- Lysine degradation: 3, 6
- Isoquinoline alkaloid biosynthesis: 3, 4
- Fluorobenzoate degradation: 3, 5
- Butirosin and neomycin biosynthesis: 3, 4
- Limonene and pinene degradation: 3, 5
- Glucosinolate biosynthesis: 3, 2
- Penicillin and cephalosporin biosynthesis: 2, 4
- Styrene degradation: 2, 2
- D-Alanine metabolism: 2, 2
- Toluene degradation: 2, 4
- Naphthalene degradation: 2, 2
- Steroid biosynthesis: 2, 1
- Retinol metabolism: 2, 2
- DDT degradation: 2, 1
- Biosynthesis of siderophore group nonribosomal peptides: 1, 1
- Atrazine degradation: 1, 3
- Novobiocin biosynthesis: 1, 3
- Benzoxazinoid biosynthesis: 1, 2
- Biosynthesis of vancomycin group antibiotics: 1, 2
- Tetracycline biosynthesis: 1, 4
- Aflatoxin biosynthesis: 1, 4
- Biosynthesis of type II polyketide products: 1, 1
- Fatty acid elongation: 1, 1
- Arachidonic acid metabolism: 1, 1
- Zeatin biosynthesis: 1, 1
- N-Glycan biosynthesis: 1, 5
- Xylene degradation: 1, 1
- Benzoate degradation: 1, 1
- Dioxin degradation: 1, 1
- Stilbenoid, diarylheptanoid and gingerol biosynthesis: 1, 3
- Biosynthesis of ansamycins: 1, 2

Biomass reaction BIOMASS_REACTION: glycine + L-tyrosine zwitterion + L-aspartate(1-) + L-lysinium(1+) + L-threonine zwitterion + L-isoleucine zwitterion + L-leucine zwitterion + L-valine zwitterion + L-argininium(1+) + L-asparagine zwitterion + glutamate(1-) + L-glutamine zwitterion + L-proline + L-histidine zwitterion + L-alanine zwitterion + L-serine + L-cysteine zwitterion + L-methionine zwitterion + L-phenylalanine + L-tryptophan zwitterion + AMP + GMP(3-) + CMP + UMP(2-) + dAMP + dGMP(2-) + dCMP(2-) + dTMP + glycogen + ATP => ADP + phosphate + biomass